Tryptophan metabolism in Streptococcus pneumoniae AP200
Subsystem of 574093.3 (emmamglass/Bacterial_Pathogens_GENRE_Database), a genome-scale metabolic model of Streptococcus pneumoniae AP200. It holds 3 reactions and 5 genes.
The model file names no subsystems; reactions are grouped by the subsystem or pathway that their identifiers have in BiGG, VMH, KEGG or MetaCyc, so a group may be only a fragment of its pathway.
The model names genes by KEGG entries, such as mmai:sS8_3505. These are probably homologs, not this organism's own genes.

reaction | equation | compartment | EC | gene rule | PMID
2-Aminomuconate Aminohydrolase | o-Aminomuconate + H2O → NH3 + 4-Oxalocrotonate | cytosol | 3.5.99.5 | mmai:sS8_3505 | -
Indole Acetamide Hydrolase | Indole-3-acetamide + H2O → Indoleacetate + NH3 | cytosol | 3.5.1.4 | fbt:D770_25305 or vei:Veis_0353 or lagg:B0E33_10030 | -
Acetyl-CoA:aralkylamine N-acetyltransferase | Serotonin + Acetyl-CoA → N-Acetylserotonin + CoA + H+ | cytosol | 2.3.1.87 | sff:FOB90_08355 | -

Genes: mmai:sS8_3505, fbt:D770_25305, vei:Veis_0353, lagg:B0E33_10030, sff:FOB90_08355